halo_metacycmodel_50 (Halo-GEM): adenosylcobinamide-GDP biosynthesis from cobyrinate a,c-diamide
Organism: an organism that the file does not name
3 reactions and 3 genes.

1. adenosyl-cobyrate synthase;adenosyl-cobyric acid synthase (R345-RXN), EC 6.3.5.10
   4 ATP + adenosyl-cob(III)yrinate a,c-diamide + 4 L-glutamine + 4 H2O → 4 ADP + adenosylcobyrate + 4 L-glutamate + 4 H+ + 4 phosphate  (system)
   Genes: g3523

2. adenosylcobinamide-phosphate synthase (RXN-6261), EC 6.3.1.10
   ATP + adenosylcobyrate + (R)-1-amino-2-propanol O-2-phosphate → adenosyl-cobinamide phosphate + ADP + H+ + phosphate  (system)
   Genes: g3437

3. adenosylcobinamide-phosphate guanylyltransferase;GTP:adenosylcobinamide-phosphate guanylyltransferase;cobinamide phosphate guanylyltransferase (COBINPGUANYLYLTRANS-RXN), EC 2.7.7.62
   adenosyl-cobinamide phosphate + GTP + H+ → adenosylcobinamide-GDP + diphosphate  (system)
   Genes: g3439

Genes: g3439, g3437, g3523